One subsystem of 2702.467 (emmamglass/bacterialvaginosis_interactions), a genome-scale metabolic model of Gardnerella vaginalis: 11 reactions and 8 genes.
The model file names no subsystems; reactions are grouped by the subsystem or pathway that their identifiers have in BiGG, VMH, KEGG or MetaCyc, so a group may be only a fragment of its pathway.
Identifiers like daa:AKL17_1428 are KEGG genes, often of other species, which seem to stand in for this genome's matching genes.

1. ANPRT, EC 2.4.2.18
   Anthranilate + PRPP -> N-5-phosphoribosyl-anthranilate + PPi + H+  (cytosol)
   Genes: daa:AKL17_1428

2. N-(5-Phospho-beta-D-ribosyl)anthranilate ketol-isomerase, EC 5.3.1.24
   N-5-phosphoribosyl-anthranilate <-> 1-(2-carboxyphenylamino)-1-deoxyribulose 5-phosphate  (cytosol)

3. 1-(2-Carboxyphenylamino)-1-Deoxy-D-Ribulose-5-Phosphate Carboxy-Lyase(Cyclizing), EC 4.1.1.48
   1-(2-carboxyphenylamino)-1-deoxyribulose 5-phosphate + H+ -> Indoleglycerol phosphate + H2O + CO2  (cytosol)

4. 3-Dehydroquinate-Synthase-Rxn.D, EC 4.2.3.4
   DAHP -> Phosphate + 5-Dehydroquinate  (cytosol)
   Genes: gvg:HMPREF0421_21086

5. 3-DEHYDROQUINATE-DEHYDRATASE-RXN, EC 4.2.1.10
   5-Dehydroquinate <-> 3-Dehydroshikimate + H2O  (cytosol)
   Genes: gvh:HMPREF9231_0451

6. ATP:shikimate 3-phosphotransferase, EC 2.7.1.71
   Shikimate + ATP <-> ADP + H+ + 3-phosphoshikimate  (cytosol)
   Genes: gvg:HMPREF0421_21086

7. 3-Phosphoshikimate 1-Carboxyvinyltransferase, EC 2.5.1.19
   3-phosphoshikimate + Phosphoenolpyruvate -> Phosphate + 5-O--1-Carboxyvinyl-3-phosphoshikimate  (cytosol)
   Genes: gvg:HMPREF0421_20573

8. Chorismate Synthase, EC 4.2.3.5
   5-O--1-Carboxyvinyl-3-phosphoshikimate -> Chorismate + Phosphate  (cytosol)
   Genes: gvh:HMPREF9231_0449

9. Chorismate Mutase, EC 5.4.99.5
   Chorismate -> Prephenate  (cytosol)
   Genes: gvh:HMPREF9231_1339

10. Prephenate Dehydratase, EC 4.2.1.51, 4.2.1.91
   H+ + Prephenate -> H2O + CO2 + Phenylpyruvate  (cytosol)
   Genes: exm:U719_06275 or bbay:A4V04_08065

11. L-Arogenate hydro-lyase (decarboxylating), EC 4.2.1.51, 4.2.1.91
   Pretyrosine + H+ -> H2O + CO2 + L-Phenylalanine  (cytosol)
   Genes: exm:U719_06275 or bbay:A4V04_08065

Genes: gvh:HMPREF9231_0449, gvh:HMPREF9231_0451, gvh:HMPREF9231_1339, daa:AKL17_1428, gvg:HMPREF0421_20573, gvg:HMPREF0421_21086, exm:U719_06275, bbay:A4V04_08065

Subsystem: Phenylalanine, tyrosine and tryptophan biosynthesis